One subsystem of filtered-Reactions.tbl (DriesClose/Validation-PaRMMoSaHN), a genome-scale metabolic model of an organism or community that the file does not name: 7 reactions and 5 genes.

1. L-Leucine:2-oxoglutarate aminotransferase, EC 2.6.1.42
   2-Oxoglutarate + L-Leucine <=> L-Glutamate + 4MOP  (cytosol)
   Genes: MAHDIM_07335

2. L-Valine:2-oxoglutarate aminotransferase, EC 2.6.1.42
   2-Oxoglutarate + L-Valine <=> L-Glutamate + 3-Methyl-2-oxobutanoate  (cytosol)
   Genes: MAHDIM_07335

3. L-Isoleucine:2-oxoglutarate aminotransferase, EC 2.6.1.42
   2-Oxoglutarate + L-Isoleucine <=> L-Glutamate + 3MOP  (cytosol)
   Genes: MAHDIM_07335

4. (S)-3-methyl-2-oxopentanoate:NAD+ 2-oxidoreductase (CoA-methylbutanoylating), EC 1.2.1.25
   NAD + CoA + 3MOP => CO2 + NADH + 2-Methylbutyryl-CoA  (cytosol)
   Genes: MAHDIM_00660 and MAHDIM_00665

5. 3-methyl-2-oxobutanoate:NAD+ oxidoreductase (CoA-mehtylpropanoylating), EC 1.2.1.25
   NAD + CoA + 3-Methyl-2-oxobutanoate => CO2 + NADH + Isobutyryl-CoA  (cytosol)
   Genes: MAHDIM_00660 and MAHDIM_00665

6. 4-methyl-2-oxopentanoate:NAD+ oxidoreductase (CoA-mehtylpropanoylating), EC 1.2.1.25
   NAD + CoA + 4MOP => CO2 + NADH + Isovaleryl-CoA  (cytosol)
   Genes: MAHDIM_00660 and MAHDIM_00665

7. 3-Methylcrotonoyl-CoA:carbon-dioxide ligase (ADP-forming), EC 6.4.1.4
   ATP + H2CO3 + Dimethylacryloyl-CoA => Phosphate + H+ + ADP + 3-Methylglutaconyl-CoA  (cytosol)
   Genes: MAHDIM_03765 or MAHDIM_04640

Genes: MAHDIM_07335, MAHDIM_00660, MAHDIM_00665, MAHDIM_03765, MAHDIM_04640

Subsystem: L-leucine degradation I